AGORA2 Salmonella enterica subsp enterica serovar Montevideo str LQC 10: Inositol phosphate metabolism
Organism: Salmonella enterica subsp enterica serovar Montevideo str LQC 10
12 reactions and 13 genes.

1. D-2,3-Dikety 4-deoxy-epi-inisitol dehydratase, EC 3.7.1.22
   D-2,3-Diketo 4-deoxy-epi-inositol + H2O → 5-Deoxy glucuronic acid + H+  (cytosol)
   Genes: SEEM010_RS43525

2. 1-Phosphatidyl-1D-Myo-Inositol-3, 4-Bisphosphate 4-Phosphohydrolase, EC 3.1.3.66
   H2O + 1-phosphatidyl-1D-myo-inositol 3,4-bisphosphate(5-) → 1-phosphatidyl-1D-myo-inositol 3-phosphate(3-) + phosphate  (cytosol)
   Genes: SEEM010_RS25830

3. Phosphatidylinositol-3, 4, 5-Trisphosphate 3-Phosphatase, EC 3.1.3.67
   H2O + 1-phosphatidyl-1D-myo-inositol 3,4-bisphosphate(5-) → 1-phosphatidyl-1D-myo-inositol 4-phosphate(3-) + phosphate  (cytosol)
   Genes: WP_000106854.1

4. ATP:1-phosphatidyl-1D-myo-inositol-4-phosphate 5-phosphotransferase
   ATP + 1-phosphatidyl-1D-myo-inositol 4-phosphate(3-) ⇌ ADP + H+ + phosphatidylinositol 4,5-bisphosphate  (cytosol)
   Genes: WP_000818621.1 or WP_000983571.1

5. Phosphatidylinositol-3,4,5-trisphosphate 3-phosphohydrolase
   H2O + 1-phosphatidyl-1D-myo-inositol 3,4,5-trisphosphate(7-) ⇌ phosphatidylinositol 4,5-bisphosphate + phosphate  (cytosol)
   Genes: WP_000948788.1

6. Inositol-1, 3-Bisphosphate 3-Phosphatase, EC 3.1.3.64
   H2O + 1D-myo-Inositol 1,3-bisphosphate → 1D-myo-inositol 1-phosphate(2-) + phosphate  (cytosol)
   Genes: WP_000106854.1

7. Myo-Inositol 1-Phosphatase, EC 3.1.3.25
   H2O + 1D-myo-inositol 1-phosphate(2-) → myo-inositol + phosphate  (cytosol)
   Genes: SEEM010_RS42195

8. Inositol-1, 4, 5-Trisphosphate 3-Kinase
   ATP + 1D-myo-inositol 1,4,5-trisphosphate(6-) → ADP + H+ + 1D-myo-inositol 1,3,4,5-tetrakisphosphate(8-)  (cytosol)
   Genes: WP_000561679.1 or SEEM010_RS36010

9. Inositol-3, 4-Bisphosphate 4-Phosphatase, EC 3.1.3.66
   H2O + 1D-myo-Inositol 3,4-bisphosphate → 1D-myo-inositol 3-phosphate(2-) + phosphate  (cytosol)
   Genes: SEEM010_RS25830

10. Myo-Inositol 3-Phosphatase, EC 3.1.3.25
   H2O + 1D-myo-inositol 3-phosphate(2-) → myo-inositol + phosphate  (cytosol)
   Genes: SEEM010_RS42195

11. Myo-Inositol 4-Phosphatase, EC 3.1.3.25
   H2O + 1D-myo-inositol 4-phosphate(2-) → myo-inositol + phosphate  (cytosol)
   Genes: SEEM010_RS42195

12. myo-Inositol-hexakisphosphate 6-phosphohydrolase
   H2O + myo-inositol hexakisphosphate(12-) ⇌ myo-inositol 1,3,4,5,6-pentakisphosphate(10-) + phosphate  (cytosol)
   Genes: SEEM010_RS44935 or SEEM010_RS38245 or SEEM010_RS26565 or WP_001132983.1

Genes: SEEM010_RS43525, SEEM010_RS25830, WP_000106854.1, WP_000561679.1, SEEM010_RS36010, SEEM010_RS42195, SEEM010_RS44935, SEEM010_RS38245, SEEM010_RS26565, WP_001132983.1, WP_000948788.1, WP_000818621.1, WP_000983571.1